iCN718 strain model 470.2671: Glycerophospholipid metabolism
Organism: Acinetobacter baumannii strain 470.2671
24 reactions and 29 genes.

1. Glycerophosphodiester phosphodiesterase (Glycerophosphocholine), EC 3.1.4.2, 3.1.4.46
   Sn-Glycero-3-phosphocholine + H2O => Choline C5H14NO + Glycerol 3-phosphate + H+  (cytosol)
   Genes: ABAYE0604 or ABAYE0826

2. Glycerol-3-phosphate dehydrogenase (NADP), EC 1.1.1.94
   Glycerol 3-phosphate + Nicotinamide adenine dinucleotide phosphate => Dihydroxyacetone phosphate + H+ + Nicotinamide adenine dinucleotide phosphate - reduced  (cytosol)
   Genes: ABAYE1223

3. Glycerol-3-phosphate dehydrogenase (menaquinone-8)
   Glycerol 3-phosphate + Menaquinone 8 <=> Dihydroxyacetone phosphate + Menaquinol 8  (cytosol)
   Genes: ABAYE0817

4. Glycerol 3 phosphate dehydrogenase  menaquinone 7
   Glycerol 3-phosphate + Menaquinone 7 C46H64O2 <=> Dihydroxyacetone phosphate + Menaquinol 7 C46H66O2  (cytosol)
   Genes: ABAYE0817

5. Glycerol 3 phosphate dehydrogenase  NAD, EC 1.1.1.8, 1.1.1.94
   Dihydroxyacetone phosphate + H+ + Nicotinamide adenine dinucleotide - reduced => Glycerol 3-phosphate + Nicotinamide adenine dinucleotide  (cytosol)
   Genes: ABAYE1223

6. Glycerol-3-phosphate dehydrogenase (ubiquinone-8)
   Glycerol 3-phosphate + Ubiquinone-8 => Dihydroxyacetone phosphate + Ubiquinol-8  (cytosol)
   Genes: ABAYE0817

7. Phosphatidylglycerol synthase (n-C16:0), EC 2.7.8.5
   CDP-1,2-dihexadecanoylglycerol + Glycerol 3-phosphate <=> CMP C9H12N3O8P + H+ + Phosphatidylglycerophosphate (dihexadecanoyl, n-C16:0)  (cytosol)
   Genes: ABAYE3463

8. Phosphatidylserine syntase (n-C16:0), EC 2.7.8.8
   CDP-1,2-dihexadecanoylglycerol + L-Serine <=> CMP C9H12N3O8P + H+ + Phosphatidylserine (dihexadecanoyl, n-C16:0)  (cytosol)
   Genes: ABAYE0470

9. CLS
   CDP-1,2-dihexadecanoylglycerol + Phosphatidylglycerol (dihexadecanoyl, n-C16:0) <=> Cardiolipin (tetrahexadecanoyl, n-C16:0) + CMP C9H12N3O8P  (cytosol)

10. Phosphatidylserine decarboxylase (n-C16:0), EC 4.1.1.65
   H+ + Phosphatidylserine (dihexadecanoyl, n-C16:0) => CO2 + Phosphatidylethanolamine (dihexadecanoyl, n-C16:0)  (cytosol)
   Genes: ABAYE0104

11. PEPHL
   Phosphatidylethanolamine (dihexadecanoyl, n-C16:0) <=> 2-Acyl-sn-glycero-3-phosphoethanolamine (n-C16:0) + 0.041 Beta hydroxy dodecanoic acid + 0.015 Decanoic acid + 0.048 Dodecanoic acid + 0.017 Heptadecanoic acid + 0.016 Heptadecenoic acid + 0.281 Hexadecanoic acid + 0.192 Hexadecenoic acid + 0.008 Octadecanoic acid + 0.375 Octadecenoic acid + 0.003 Pentadecanoic acid + 0.003 Tetradecanoic acid  (cytosol)
   Genes: ABAYE1646

12. G3POACTF
   0.041 Beta hydroxy dodecanoic acid + 0.015 Decanoyl acyl carrier protein + 0.048 Dodecanoyl-ACP + Glycerol 3-phosphate + 0.017 Heptadecanoyl-ACP + 0.016 Heptadecenoyl-ACP + 0.281 Hexanoyl acyl carrier protein + 0.192 Hexadecenoyl-ACP + 0.008 Octanoyl acyl carrier protein + 0.375 Octadecenoyl-ACP + 0.003 Pentadecanoyl-ACP + 0.003 Tetradecanoyl-ACP <=> 0.958 Acyl carrier protein + 1-acyl-sn-glycerol 3-phosphate  (cytosol)
   Genes: ABAYE0397

13. AGLPACTF
   1-acyl-sn-glycerol 3-phosphate + 0.041 Beta hydroxy dodecanoic acid + 0.015 Decanoyl acyl carrier protein + 0.048 Dodecanoyl-ACP + 0.017 Heptadecanoyl-ACP + 0.016 Heptadecenoyl-ACP + 0.281 Hexanoyl acyl carrier protein + 0.192 Hexadecenoyl-ACP + 0.008 Octanoyl acyl carrier protein + 0.375 Octadecenoyl-ACP + 0.003 Pentadecanoyl-ACP + 0.003 Tetradecanoyl-ACP <=> 0.958 Acyl carrier protein + 0.958 1,2-dihexadecanoyl-sn-glycerol 3-phosphate  (cytosol)
   Genes: ABAYE0497

14. CDP-diacylglycerol synthetase (n-C16:0), EC 2.7.7.41
   CTP C9H12N3O14P3 + H+ + 1,2-dihexadecanoyl-sn-glycerol 3-phosphate <=> CDP-1,2-dihexadecanoylglycerol + Diphosphate  (cytosol)
   Genes: ABAYE1580

15. PLCE
   Phosphatidylethanolamine (dihexadecanoyl, n-C16:0) <=> 1,2-Diacyl-sn-glycerol (dihexadecanoyl, n-C16:0) + Ethanolamine phosphate  (cytosol)
   Genes: ABAYE1520 or ABAYE3825

16. Diacylglycerol kinase (n-C16:0), EC 2.7.1.107
   1,2-Diacyl-sn-glycerol (dihexadecanoyl, n-C16:0) + ATP C10H12N5O13P3 => ADP C10H12N5O10P2 + H+ + 1,2-dihexadecanoyl-sn-glycerol 3-phosphate  (cytosol)
   Genes: ABAYE0824

17. PLCC
   Phosphatidylcholine(16:0/16:0) <=> 1,2-Diacyl-sn-glycerol (dihexadecanoyl, n-C16:0) + Choline phosphate  (cytosol)
   Genes: ABAYE1520 or ABAYE3825

18. PLCG
   Phosphatidylglycerol (dihexadecanoyl, n-C16:0) <=> 1,2-Diacyl-sn-glycerol (dihexadecanoyl, n-C16:0) + Glycerol 3-phosphate  (cytosol)
   Genes: ABAYE1520 or ABAYE3825

19. ACTF
   Acetyl-CoA + Glycerol 3-phosphate => 2-acyl-sn-glycerol 3-phosphate + Coenzyme A  (cytosol)
   Genes: ABAYE0497 or ABAYE0625 or ABAYE1513 or ABAYE1675 or ABAYE1715 or ABAYE2153 or ABAYE2367 or ABAYE2457 or ABAYE2483 or ABAYE3572 or ABAYE3588 or ABAYE3697

20. PSPHL
   Phosphatidylserine (dihexadecanoyl, n-C16:0) => 2-acyl-sn-glycero-3-phosphoserine + 0.041 Beta hydroxy dodecanoic acid + 0.015 Decanoic acid + 0.048 Dodecanoic acid + 0.017 Heptadecanoic acid + 0.016 Heptadecenoic acid + 0.281 Hexadecanoic acid + 0.192 Hexadecenoic acid + 0.008 Octadecanoic acid + 0.375 Octadecenoic acid + 0.003 Pentadecanoic acid + 0.003 Tetradecanoic acid  (cytosol)
   Genes: ABAYE1646

21. Phosphatidylglycerol phosphate phosphatase (n-C16:0), EC 3.1.3.27
   H2O + Phosphatidylglycerophosphate (dihexadecanoyl, n-C16:0) => Phosphatidylglycerol (dihexadecanoyl, n-C16:0) + Phosphate  (cytosol)
   Genes: ABAYE0749 or ABAYE3269

22. Glycerophosphodiester phosphodiesterase (Glycerophosphoethanolamine), EC 3.1.4.2, 3.1.4.46
   Sn-Glycero-3-phosphoethanolamine + H2O => Ethanolamine + Glycerol 3-phosphate + H+  (cytosol)
   Genes: ABAYE0604 or ABAYE0826

23. Ethanolamine ammonia-lyase, EC 4.3.1.7
   Ethanolamine => Acetaldehyde + Ammonium  (cytosol)
   Genes: ABAYE1457 and ABAYE1458

24. PCPHL
   Phosphatidylcholine(16:0/16:0) => 2-acyl-sn-glycero-3-phosphatidylcholine + 0.041 Beta hydroxy dodecanoic acid + 0.015 Decanoic acid + 0.048 Dodecanoic acid + 0.017 Heptadecanoic acid + 0.016 Heptadecenoic acid + 0.281 Hexadecanoic acid + 0.192 Hexadecenoic acid + 0.008 Octadecanoic acid + 0.375 Octadecenoic acid + 0.003 Pentadecanoic acid + 0.003 Tetradecanoic acid  (cytosol)
   Genes: ABAYE1646